model_aferrooxidans_new (ruirnunes/MicrobialCommunity): Isoquinoline alkaloid biosynthesis
Organism: an organism or community that the file does not name
8 reactions and 2 genes.

reaction | equation | compartment | EC | gene rule | PMID
R00734__in: L-Tyrosine + 2-Oxoglutarate <=> 3-(4-Hydroxyphenyl)pyruvate + L-Glutamate | L-Tyrosine + 2-Oxoglutarate <-> L-Glutamate + 3-(4-Hydroxyphenyl)pyruvate | inside | 2.6.1.57, 2.6.1.5, 2.6.1.1, 2.6.1.9 | ACU54839 or ACU54043 | -
R05889__in: Deacetylisoipecoside <=> Demethylisoalangiside | Deacetylisoipecoside <-> Demethylisoalangiside | inside | - | - | -
R04701__in: 6-Hydroxyprotopine <=> Dihydrosanguinarine + 2 H2O | 6-Hydroxyprotopine <-> 2 H2O + Dihydrosanguinarine | inside | - | - | -
R05887__in: Deacetylipecoside <=> Demethylalangiside | Deacetylipecoside <-> Demethylalangiside | inside | - | - | -
R04769__in: 7-O-Acetylsalutaridinol <=> Thebaine + Acetate | 7-O-Acetylsalutaridinol <-> Acetate + Thebaine | inside | 4.2.99.24 | - | -
R11691__in: (13S,14R)-1,8-Dihydroxy-13-O-acetyl-N-methylcanadine <=> 4'-O-Desmethyl-3-O-acetylpapaveroxine + H+ | (13S,14R)-1,8-Dihydroxy-13-O-acetyl-N-methylcanadine <-> H+ + 4'-O-Desmethyl-3-O-acetylpapaveroxine | inside | - | - | -
R10018__in: Papaveroxine <=> Narcotine hemiacetal | Papaveroxine <-> Narcotine hemiacetal | inside | - | - | -
R11695__in: 4'-O-Desmethylpapaveroxine <=> Narcotoline hemiacetal | 4'-O-Desmethylpapaveroxine <-> Narcotoline hemiacetal | inside | - | - | -